One subsystem of AGORA2 Enterococcus faecalis SF100, a genome-scale metabolic model of Enterococcus faecalis SF100, version 2.01: 17 reactions and 23 genes.

1. acetaldehyde dehydrogenase (acetylating), EC 1.2.1.10
   Acetaldehyde + CoA + NAD+ ⇌ Acetyl-CoA + H+ + NADH  (cytosol)
   Genes: UKY_RS12445 or UKY_RS08835

2. Acetyl-CoA:carbon-dioxide ligase (ADP-forming), EC 6.4.1.2
   Acetyl-CoA + Carboxybiotin-carboxyl-carrier protein → Holocarboxylase (biotin covalent bound to Lys residue of apoC) + Malonyl-CoA  (cytosol)
   Genes: UKY_RS17615 and UKY_RS17610

3. Pyruvate-flavodoxin oxidoreductase (EC 1.2.7.-), EC 1.2.7.1
   Acetyl-CoA + CO2 + Reduced ferredoxin ⇌ CoA + Oxidized ferredoxin + H+ + Pyruvate  (cytosol)
   Genes: UKY_RS14680 or UKY_RS16165

4. pyruvate formate lyase, EC 2.3.1.54
   CoA + Pyruvate → Acetyl-CoA + Formate  (cytosol)
   Genes: UKY_RS12390 or UKY_RS12385

5. phosphotransacetylase, EC 2.3.1.8
   Acetyl-CoA + phosphate ⇌ Acetyl phosphate + CoA  (cytosol)
   Genes: UKY_RS09080

6. acetate kinase, EC 2.7.2.1
   Acetate + ATP ⇌ Acetyl phosphate + ADP  (cytosol)
   Genes: UKY_RS14120

7. alcohol dehydrogenase (glycerol), EC 1.1.1.1
   D-Glyceraldehyde + H+ + NADH ⇌ Glycerol + NAD+  (cytosol)
   Genes: UKY_RS13385 or UKY_RS12490 or UKY_RS08835

8. alcohol dehydrogenase (butanol), EC 1.1.1.-
   butanol + NAD+ ⇌ Butanal + H+ + NADH  (cytosol)
   Genes: unknown gene and UKY_RS05775

9. Dihydroxyacetone phosphotransferase, EC 2.7.1.121
   glycerone + Phosphoenolpyruvate → Dihydroxyacetone phosphate + Pyruvate  (cytosol)
   Genes: UKY_RS11165 or UKY_RS11165 or UKY_RS11175 or UKY_RS11170

10. Methylglyoxal Synthase, EC 4.2.3.3
   Dihydroxyacetone phosphate → methylglyoxal + phosphate  (cytosol)
   Genes: UKY_RS09030

11. Lactoylglutathione Lyase, EC 4.4.1.5
   Reduced glutathione + methylglyoxal → (R)-S-lactoylglutathionate(1-)  (cytosol)
   Genes: UKY_RS10090

12. Hydroxyacylglutathione Hydrolase, EC 3.1.2.6
   H2O + (R)-S-lactoylglutathionate(1-) → Reduced glutathione + H+ + D-lactate  (cytosol)
   Genes: UKY_RS15725

13. Lactaldehyde Dehydrogenase, EC 1.2.1.22
   H2O + (S)-lactaldehyde + NAD+ → 2 H+ + L-lactate + NADH  (cytosol)
   Genes: UKY_RS06055

14. L-Lactate dehydrogenase, irreversible
   2 Ferricytochrome c + L-lactate → 2 Ferrocytochrome C + 2 H+ + Pyruvate  (cytosol)
   Genes: UKY_RS06060 or UKY_RS07625

15. L-Lactate dehydrogenase (ubiquinone), EC 1.1.2.3
   L-lactate + Ubiquinone-8 → Pyruvate + Ubiquinol-8  (cytosol)
   Genes: UKY_RS06060 or UKY_RS07625

16. L-Lactate dehydrogenase (menaquinone), EC 1.1.2.3
   L-lactate + Menaquinone 8 → Menaquinol 8 + Pyruvate  (cytosol)
   Genes: UKY_RS07625 or UKY_RS06060

17. Malic Enzyme (NADP), EC 1.1.1.40
   L-malate + NADP+ → CO2 + NADPH + Pyruvate  (cytosol)
   Genes: UKY_RS10415

Genes: UKY_RS12445, UKY_RS08835, UKY_RS17615, UKY_RS17610, UKY_RS14120, UKY_RS13385, UKY_RS12490, UKY_RS05775, UKY_RS11165, UKY_RS11175, UKY_RS11170, UKY_RS15725, UKY_RS06055, UKY_RS10090, UKY_RS06060, UKY_RS07625, UKY_RS10415, UKY_RS09030, UKY_RS12390, UKY_RS12385, UKY_RS14680, UKY_RS16165, UKY_RS09080

Subsystem: Pyruvate metabolism